Exchange and demand reactions in [Clostridium] sp. CAG:571 (metagenomic species pangenome msp_0964)
Subsystem of Gut microbiome atlas model msp_0964, a genome-scale metabolic model of [Clostridium] sp. CAG:571 (metagenomic species pangenome msp_0964). It holds 110 reactions.

Boundary reactions, boundary, both ways: Cl-; Cu2+; Mg; Ca2+; H2O; Fe2+; fe3; L-Alanine; L-Arginine; L-Asparagine; L-Aspartate; L-Cysteine; L-Glutamate; L-Glutamine; L-Histidine; L-Isoleucine; L-Leucine; L-Lysine; L-Methionine; L-Phenylalanine; L-Threonine; L-Tryptophan; L-Tyrosine; L-Valine; Glycine; L-Proline; Mn2+; Co2+; Folate; H+; Zn2+; L-Serine.

Boundary reactions, boundary, closed by default: Sulfate; NH3; Nitrite; O2; H2S; Amylotriose; BIOT; Cytidine; Cytosine; D-Alanine; Deoxyguanosine; Deoxyinosine; Deoxyuridine; Glycerol; GSH; Guanine; Homocysteine; L-Inositol; Ornithine; PPi; XAN; 5'-Deoxyadenosine; Calomide; Cbl; Cys-Gly; Glycolaldehyde; Maltohexaose; Methanol; Putrescine; Spermidine; Thiamin; Oxidized glutathione; Adenine; Nicotinamide; 4-Hydroxybenzoate; D-Glutamate; Nitrate; N-Acetyl-D-mannosamine; Siroheme; Ubiquinone-8; Nicotinamide ribonucleotide; 1,2-Diacyl-sn-glycerol dioctadecanoyl; Amylose; H2O2; NO; Sulfite.

Boundary reactions, boundary, leaves the system: Biomass; D-Lactate; Ethanol; Formate; L-Lactate; Propionate; CO2; Acetate; Succinate; Acetaldehyde; Choline; Acetoacetate; Fumarate; Isovaleric acid.

Boundary reactions, boundary, enters the system: Phosphate; D-Glucose; Adenosine; AMP; Deoxyadenosine; D-Ribose; Heme; HYXN; Inosine; Maltose; Niacin; Pyridoxal; Riboflavin; Thymidine; Uracil; Uridine; PAN; Starch.